Pathway: Biosynthesis of nucleotide sugars - Pseudopropionibacterium propionicum
KEGG pathway ppc01250
Organism: Pseudopropionibacterium propionicum (Prokaryotes > Bacteria > Actinomycetota > Arachnia)
The steps and any description are KEGG's general ones. This genome's genes are matched to them by orthology.
Class: Pathway map

[UDP-MurNAc biosynthesis, Fru-6P => UDP-MurNAc (module M00995, complete in this genome)]
Step 1: D-Fructose 6-phosphate => D-Glucosamine 6-phosphate. L-Glutamine + D-Fructose 6-phosphate <=> L-Glutamate + D-Glucosamine 6-phosphate (R00768, EC 2.6.1.16). Catalysed by glutamine---fructose-6-phosphate transaminase (isomerizing): glmS (HMPREF9154_2174).
Step 2: D-Glucosamine 6-phosphate => alpha-D-Glucosamine 1-phosphate. alpha-D-Glucosamine 1-phosphate <=> D-Glucosamine 6-phosphate (R02060, EC 5.4.2.10). Catalysed by phosphoglucosamine mutase: glmM (HMPREF9154_2177).
Step 3: alpha-D-Glucosamine 1-phosphate => N-Acetyl-alpha-D-glucosamine 1-phosphate. Acetyl-CoA + alpha-D-Glucosamine 1-phosphate <=> CoA + N-Acetyl-alpha-D-glucosamine 1-phosphate (R05332, EC 2.3.1.157). Catalysed by bifunctional UDP-N-acetylglucosamine pyrophosphorylase / glucosamine-1-phosphate N-acetyltransferase: glmU (HMPREF9154_0567).
Step 4: N-Acetyl-alpha-D-glucosamine 1-phosphate => UDP-N-acetyl-alpha-D-glucosamine. UTP + N-Acetyl-alpha-D-glucosamine 1-phosphate <=> Diphosphate + UDP-N-acetyl-alpha-D-glucosamine (R00416, EC 2.7.7.23). Catalysed by bifunctional UDP-N-acetylglucosamine pyrophosphorylase / glucosamine-1-phosphate N-acetyltransferase: glmU.
Step 5: UDP-N-acetyl-alpha-D-glucosamine => UDP-N-acetyl-3-(1-carboxyvinyl)-D-glucosamine. Phosphoenolpyruvate + UDP-N-acetyl-alpha-D-glucosamine <=> UDP-N-acetyl-3-(1-carboxyvinyl)-D-glucosamine + Orthophosphate (R00660, EC 2.5.1.7). Catalysed by UDP-N-acetylglucosamine 1-carboxyvinyltransferase: HMPREF9154_1581.
Step 6: UDP-N-acetyl-3-(1-carboxyvinyl)-D-glucosamine => UDP-N-acetylmuramate. UDP-N-acetylmuramate + NAD+ <=> UDP-N-acetyl-3-(1-carboxyvinyl)-D-glucosamine + NADH + H+ (R03191, EC 1.3.1.98). Catalysed by UDP-N-acetylmuramate dehydrogenase: HMPREF9154_2315. Alternatively: UDP-N-acetylmuramate + NADP+ <=> UDP-N-acetyl-3-(1-carboxyvinyl)-D-glucosamine + NADPH + H+ (R03192, EC 1.3.1.98). Catalysed by UDP-N-acetylmuramate dehydrogenase: HMPREF9154_2315.

[UDP-Glc biosynthesis, Glc => UDP-Glc (module M00549, complete in this genome)]
Step 1: alpha-D-Glucose => alpha-D-Glucose 6-phosphate. ATP + alpha-D-Glucose <=> ADP + alpha-D-Glucose 6-phosphate (R01786, EC 2.7.1.2). Catalysed by glucokinase: HMPREF9154_0309. Alternatively: Polyphosphate + alpha-D-Glucose <=> Polyphosphate + alpha-D-Glucose 6-phosphate (R02189, EC 2.7.1.63). Catalysed by polyphosphate glucokinase: ppgK (HMPREF9154_2711).
Step 2: alpha-D-Glucose 6-phosphate => D-Glucose 1-phosphate. D-Glucose 1-phosphate <=> alpha-D-Glucose 6-phosphate (R00959, EC 5.4.2.2). Catalysed by phosphoglucomutase: pgm (HMPREF9154_1435).
Step 3: D-Glucose 1-phosphate => UDP-glucose. UTP + D-Glucose 1-phosphate <=> Diphosphate + UDP-glucose (R00289, EC 2.7.7.9). Catalysed by UTP--glucose-1-phosphate uridylyltransferase: HMPREF9154_2602.

[GDP-Man biosynthesis, Fru-6P => GDP-Man (module M01000, complete in this genome)]
Step 1: D-Fructose 6-phosphate <=> D-Mannose 6-phosphate. D-Mannose 6-phosphate <=> D-Fructose 6-phosphate (R00772, EC 5.3.1.8). Catalysed by mannose-6-phosphate isomerase: manA (HMPREF9154_0725).
Step 2: D-Mannose 6-phosphate <=> D-Mannose 1-phosphate (R01818, EC 5.4.2.8). Catalysed by phosphomannomutase: HMPREF9154_0962, HMPREF9154_1141.
Step 3: D-Mannose 1-phosphate => GDP-mannose. GTP + D-Mannose 1-phosphate <=> Diphosphate + GDP-mannose (R00885, EC 2.7.7.13). Catalysed by mannose-1-phosphate guanylyltransferase: HMPREF9154_0955.

[Further reactions]
D-Glucose 1-phosphate => dTDP-glucose. dTTP + D-Glucose 1-phosphate <=> Diphosphate + dTDP-glucose (R02328, EC 2.7.7.24). Catalysed by glucose-1-phosphate thymidylyltransferase: HMPREF9154_2428.
D-Glucose 1-phosphate => CDP-glucose. CTP + D-Glucose 1-phosphate <=> Diphosphate + CDP-glucose (R00956, EC 2.7.7.33). Catalysed by glucose-1-phosphate cytidylyltransferase: HMPREF9154_3000.
UDP-2-acetamido-3-amino-2,3-dideoxy-alpha-D-glucuronate => UDP-2,3-diacetamido-2,3-dideoxy-alpha-D-glucuronate. Acetyl-CoA + UDP-2-acetamido-3-amino-2,3-dideoxy-alpha-D-glucuronate <=> CoA + UDP-2,3-diacetamido-2,3-dideoxy-alpha-D-glucuronate (R10100, EC 2.3.1.201). Catalysed by UDP-2-acetamido-3-amino-2,3-dideoxy-glucuronate N-acetyltransferase: HMPREF9154_2727.
UDP-glucose => UDP-glucuronate. UDP-glucose + H2O + 2 NAD+ <=> UDP-glucuronate + 2 NADH + 2 H+ (R00286, EC 1.1.1.22). Catalysed by UDPglucose 6-dehydrogenase: HMPREF9154_0198, HMPREF9154_2721.
alpha-D-Galactose => alpha-D-Galactose 1-phosphate. ATP + alpha-D-Galactose <=> ADP + alpha-D-Galactose 1-phosphate (R01092, EC 2.7.1.6). Catalysed by galactokinase: galK (HMPREF9154_1399), HMPREF9154_2429.
UDP-N-acetyl-alpha-D-glucosamine <=> UDP-N-acetyl-D-mannosamine (R00420, EC 5.1.3.14). Catalysed by UDP-N-acetylglucosamine 2-epimerase (non-hydrolysing): HMPREF9154_2237.
UDP-glucose <=> UDP-alpha-D-galactose (R00291, EC 5.1.3.2). Catalysed by UDP-glucose 4-epimerase: galE (HMPREF9154_2481).
D-Glucose 1-phosphate => ADP-glucose. ATP + D-Glucose 1-phosphate <=> Diphosphate + ADP-glucose (R00948, EC 2.7.7.27). Catalysed by glucose-1-phosphate adenylyltransferase: glgC (HMPREF9154_1179).
alpha-D-Glucose 6-phosphate <=> D-Fructose 6-phosphate (R13199, EC 5.3.1.9). Catalysed by glucose-6-phosphate isomerase: HMPREF9154_2541.
D-Fructose => D-Fructose 6-phosphate. ATP + D-Fructose <=> ADP + D-Fructose 6-phosphate (R00760, EC 2.7.1.4). Catalysed by fructokinase: HMPREF9154_1760, HMPREF9154_2515.

[Modules complete in this genome]
UDP-Glc biosynthesis, Glc => UDP-Glc (M00549)
UDP-GlcNAc biosynthesis, prokaryotes, Fru-6P => UDP-GlcNAc (M00909)
UDP-MurNAc biosynthesis, Fru-6P => UDP-MurNAc (M00995)
GDP-Man biosynthesis, Fru-6P => GDP-Man (M01000)
